Pathway: Sulfur relay system - Lacticaseibacillus paracasei W56
KEGG pathway lcw04122
Organism: Lacticaseibacillus paracasei W56 (Prokaryotes > Bacteria > Bacilli > Lacticaseibacillus)
Genes are placed on KEGG's reference pathway by orthology. The organism may not use every step.
Class: Genetic Information Processing > Folding, sorting and degradation

Interactions and regulation (reference wiring, genes placed by orthology):
  Key: -> activation, -| inhibition, => induced expression, =| repressed expression, --- binding, -+- dissociation, ..> indirect effect, -/- lost interaction, ... state change.
  iscS1/BN194_14470 [iscS] -> thiI

Genes:
  BN194_14470: NifS/IcsS protein homolog [K04487; EC 2.8.1.7]
  iscS1 (BN194_14900): Putative cysteine desulfurase IscS 1 [K04487; EC 2.8.1.7]
  mnmA (BN194_14930): tRNA-specific 2-thiouridylase mnmA [K00566; EC 2.8.1.13]
  thiI (BN194_14480): Probable tRNA sulfurtransferase [K03151; EC 2.8.1.4]
